# RNA polymerase - Lactobacillus helveticus KLDS1.8701
KEGG pathway lhd03020
Organism: Lactobacillus helveticus KLDS1.8701 (Prokaryotes > Bacteria > Bacilli > Lactobacillus)
Projected from a reference pathway through KEGG orthologs, so not all of it need apply to this organism.
Class: Genetic Information Processing > Transcription

Genes:
- HUO_02435: DNA-directed RNA polymerase subunit beta [K03043; EC 2.7.7.6]
- HUO_02440: DNA-directed RNA polymerase subunit beta' [K03046; EC 2.7.7.6]
- HUO_02605: DNA-directed RNA polymerase subunit alpha [K03040; EC 2.7.7.6]
- HUO_05060: DNA-directed RNA polymerase subunit omega [K03060; EC 2.7.7.6]
- HUO_02145: DNA-directed RNA polymerase subunit delta [K03048]
